Folate biosynthesis in Francisella tularensis subsp. tularensis TIGB03
Subsystem of Path2Models BMID000000140913, a genome-scale metabolic model of Francisella tularensis subsp. tularensis TIGB03. It holds 19 reactions and 7 genes.
The model assigns no subsystems; reactions are grouped by the KEGG pathway of their KEGG reaction, so a group may be only a fragment of its pathway. Arrows are two-way because the pipeline did not curate directions.

reaction | equation | compartment | EC | gene rule | PMID
MNXR14999_i: dihydrofolate:NAD+ oxidoreductase | H(+) + NADH(2-) + folate <=> dihydrofolate(2-) + NAD(+) | intracellular | 1.5.1.3 | FTU_0291 or FTU_0374 | -
MNXR14705_i: 5,6,7,8-tetrahydrofolate:NAD+ oxidoreductase | H(+) + NADH(2-) + dihydrofolate(2-) <=> (6S)-5,6,7,8-tetrahydrofolate + NAD(+) | intracellular | 1.5.1.3 | FTU_0291 or FTU_0374 | -
MNXR14706_i: 5,6,7,8-tetrahydrofolate:NAD+ oxidoreductase | 2 H(+) + 2 NADH(2-) + folate <=> (6S)-5,6,7,8-tetrahydrofolate + 2 NAD(+) | intracellular | 1.5.1.3 | FTU_0291 or FTU_0374 | -
MNXR1561_i: 5,6,7,8-tetrahydrofolate:NADP+ oxidoreductase | H(+) + dihydrofolate(2-) + NADPH <=> NADP(+) + (6S)-5,6,7,8-tetrahydrofolate | intracellular | 1.5.1.3 | FTU_0291 or FTU_0374 | -
MNXR2269_i: dihydrofolate:NADP+ oxidoreductase | H(+) + NADPH + folate <=> dihydrofolate(2-) + NADP(+) | intracellular | 1.5.1.3 | FTU_0291 or FTU_0374 | -
MNXR32670_i: 7,8-dihydropteroate:L-glutamate ligase (ADP-forming) | H(+) + dihydrofolate(2-) + ADP + phosphate <=> ATP + L-glutamate + 7,8-dihydropteroate | intracellular | 6.3.2.12, 6.3.2.17 | FTU_0428 | -
MNXR55231_i: 2-amino-4-hydroxy-6-hydroxymethyl-7,8-dihydropteridine-diphosphate:4-aminobenzoate 2-amino-4-hydroxydihydropteridine-6-methenyltransferase | 2-Amino-4-hydroxy-6-hydroxymethyl-7,8-dihydropteridine diphosphate + 4-aminobenzoate <=> diphosphate(3-) + 7,8-dihydropteroate | intracellular | 2.5.1.15 | FTU_0980 | -
MNXR1587_i: 2-amino-4-hydroxy-6-hydroxymethyl-7,8-dihydropteridine:4-aminobenzoate 2-amino-4-hydroxydihydropteridine-6-methenyltransferase | H2O + 7,8-dihydropteroate <=> 4-aminobenzoate + 2-amino-6-(hydroxymethyl)-7,8-dihydropteridin-4-ol | intracellular | 2.5.1.15 | FTU_0980 | -
MNXR55638_i: ATP:2-amino-4-hydroxy-6-hydroxymethyl-7,8-dihydropteridine 6'-pyrophosphotransferase | H(+) + 2-Amino-4-hydroxy-6-hydroxymethyl-7,8-dihydropteridine diphosphate + AMP <=> ATP + 2-amino-6-(hydroxymethyl)-7,8-dihydropteridin-4-ol | intracellular | 2.7.6.3 | FTU_0980 | -
MNXR1567_i: 2-amino-4-hydroxy-6-(D-erythro-1,2,3-trihydroxypropyl)-7,8-dihydropteridine glycolaldehyde-lyase | 7,8-dihydroneopterin <=> glycolaldehyde + 2-amino-6-(hydroxymethyl)-7,8-dihydropteridin-4-ol | intracellular | 4.1.2.25 | FTU_0981 | -
MNXR467_i: 4-amino-4-deoxychorismate pyruvate-lyase | H(+) + pyruvate + 4-aminobenzoate <=> 4-amino-4-deoxychorismate(1-) | intracellular | 4.1.3.38 | FTU_0983 | -
MNXR30623_i: chorismate:L-glutamine aminotransferase | chorismate(2-) + L-glutamine zwitterion <=> 4-amino-4-deoxychorismate(1-) + L-glutamate | intracellular | 2.6.1.85 | FTU_0983 | -
MNXR36005_i: Tetrahydrofolyl-[Glu](n):L-glutamate gamma-ligase (ADP-forming) | Tetrahydrofolyl-[Glu](n) + ATP + L-glutamate <=> Tetrahydrofolyl-[Glu](n) + ADP + phosphate | intracellular | 6.3.2.17 | FTU_0428 | -
MNXR55940_i: Tetrahydrofolate:L-glutamate gamma-ligase (ADP-forming) | ATP + (6S)-5,6,7,8-tetrahydrofolate + L-glutamate <=> a tetrahydrofolate-glutamate + ADP + phosphate | intracellular | 6.3.2.17 | FTU_0428 | -
MNXR14707_i: 5,6,7,8-tetrahydrofolate:NADP+ oxidoreductase | 2 H(+) + 2 NADPH + folate <=> 2 NADP(+) + (6S)-5,6,7,8-tetrahydrofolate | intracellular | 1.5.1.3 | FTU_0291 or FTU_0374 | -
MNXR59688_i: 2-Amino-4-hydroxy-6-(erythro-1,2,3-trihydroxypropyl) dihydropteridine triphosphate hydrolase | H(+) + H2O + 7,8-dihydroneopterin 3'-triphosphate(4-) <=> 2,5-Diamino-6-(5'-triphosphoryl-3',4'-trihydroxy-2'-oxopentyl)- amino-4-oxopyrimidine | intracellular | 3.5.4.16 | FTU_0990 | -
MNXR59765_i: 2,5-Diaminopyrimidine nucleoside triphosphate mutase | H(+) + triaminopyrimidine triphosphate <=> 2,5-Diamino-6-(5'-triphosphoryl-3',4'-trihydroxy-2'-oxopentyl)- amino-4-oxopyrimidine | intracellular | 3.5.4.16 | FTU_0990 | -
MNXR59148_i: GTP 8,9-hydrolase | H(+) + H2O + GTP <=> Formamidopyrimidine nucleoside triphosphate | intracellular | 3.5.4.16 | FTU_0990 | -
MNXR59764_i: formamidopyrimidine nucleoside triphosphate amidohydrolase | H2O + Formamidopyrimidine nucleoside triphosphate <=> 2 H(+) + formate + triaminopyrimidine triphosphate | intracellular | 3.5.4.16 | FTU_0990 | -